Inositol phosphate metabolism in Lactococcus lactis subsp. cremoris (strain MG1363)
Subsystem of Path2Models BMID000000141511, a genome-scale metabolic model of Lactococcus lactis subsp. cremoris (strain MG1363). It holds 4 reactions and 2 genes.
The model assigns no subsystems; reactions are grouped by the KEGG pathway of their KEGG reaction, so a group may be only a fragment of its pathway. Arrows are two-way because the pipeline did not curate directions.

1. D-glyceraldehyde-3-phosphate aldose-ketose-isomerase, EC 5.3.1.1
   glycerone phosphate <=> D-glyceraldehyde 3-phosphate  (intracellular)
   Genes: llmg_1424

2. 1D-myo-Inositol 3-phosphate phosphohydrolase, EC 3.1.3.25
   H2O + 1D-myo-inositol 3-phosphate(2-) <=> myo-inositol + phosphate  (intracellular)
   Genes: llmg_0516

3. 1D-myo-Inositol 4-phosphate phosphohydrolase, EC 3.1.3.25
   H2O + 1D-myo-inositol 4-phosphate(2-) <=> myo-inositol + phosphate  (intracellular)
   Genes: llmg_0516

4. 1D-myo-Inositol 1-phosphate phosphohydrolase, EC 3.1.3.25
   H2O + 1D-myo-inositol 1-phosphate(2-) <=> myo-inositol + phosphate  (intracellular)
   Genes: llmg_0516

Genes: llmg_1424, llmg_0516